1496.6000.PATRIC.KEGGprot.bhi (csbl/cdifficile_diet_interactions): Fatty Acid Degradation
Organism: an organism or community that the file does not name
8 reactions and 17 genes.
The model file names no subsystems; reactions are grouped by the subsystem or pathway that their identifiers have in BiGG, VMH, KEGG or MetaCyc, so a group may be only a fragment of its pathway.
The model names genes by KEGG entries, such as fnu:FN1424. These are probably homologs, not this organism's own genes.

reaction | equation | compartment | EC | gene rule | PMID
Butanoyl-CoA:oxygen 2-oxidoreductase | FAD + Butyryl-CoA <=> Crotonyl-CoA + FADH2 | cytosol | 1.3.3.6, 1.3.8.1, 1.3.99.- | fnu:FN1424 or nth:Nther_1881 or psyt:DSAG12_01122 or ctc:CTC_01387 or cdf:CD630_10540 or acac:EYQ97_00785 | -
Probable Enoyl-Coa Hydratase/Isomerase | H2O + Crotonyl-CoA <=> (S)-3-Hydroxybutyryl-CoA | cytosol | 4.2.1.-, 4.2.1.17, 4.2.1.55 | pdc:CDIF630_00919 or cdc:CD196_0934 | -
primary_alcohol:NAD+ oxidoreductase | 1-Alcohol + NAD <=> NADH + H+ + RCHO | cytosol | 1.1.1.1, 1.1.1.71 | toc:Toce_0214 or pdc:CDIF630_03291 or pfu:PF0075 or cdf:CD630_03340 or pdc:CDIF630_03250 | -
Aldehyde:NAD+ oxidoreductase | RCHO + H2O + NAD <=> Fatty acid + NADH + 2 H+ | cytosol | 1.2.1.3, 1.2.1.5 | cdf:CD630_22060 | -
Lauroyl-CoA:(acceptor) 2,3-oxidoreductase | (2E)-Dodecenoyl-CoA + FADH2 => Lauroyl-CoA + FAD | cytosol | 1.3.3.6, 1.3.99.-, 1.3.99.13 | psyt:DSAG12_01122 | -
Octanoyl-CoA:oxygen 2-oxidoreductase | (2E)-Octenoyl-CoA + FADH2 => Octanoyl-CoA + FAD | cytosol | 1.3.3.6, 1.3.99.-, 1.3.99.13 | psyt:DSAG12_01122 | -
Decanoyl-CoA:(acceptor) 2,3-oxidoreductase | (2E)-Decenoyl-CoA + FADH2 => Decanoyl-CoA + FAD | cytosol | 1.3.3.6, 1.3.99.-, 1.3.99.13 | psyt:DSAG12_01122 | -
Acetyl-Coa C-Acyltransferase, Putative / 3-Ketoacyl-Coa Thiolase, Putative | 2 Acetyl-CoA <=> CoA + Acetoacetyl-CoA | cytosol | 2.3.1.9 | cdf:CD630_10590 or cdf:CD630_29700 or cdc:CD196_2517 | -

Genes: cdf:CD630_22060, fnu:FN1424, nth:Nther_1881, psyt:DSAG12_01122, ctc:CTC_01387, cdf:CD630_10540, acac:EYQ97_00785, toc:Toce_0214, pdc:CDIF630_03291, pfu:PF0075, cdf:CD630_03340, pdc:CDIF630_03250, pdc:CDIF630_00919, cdc:CD196_0934, cdf:CD630_10590, cdf:CD630_29700, cdc:CD196_2517